One subsystem of AGORA2 Escherichia coli STEC 7v, a genome-scale metabolic model of Escherichia coli STEC 7v, version 2.01: 4 reactions and 3 genes.

- Dimethylallyl diphosphate + Isopentenyl diphosphate -> Geranyl diphosphate + Diphosphate in the cytosol. Dimethylallyltranstransferase (EC 2.5.1.1), encoded by unknown gene and ECSTEC7V_RS02580 and unknown gene and ECSTEC7V_RS19155.
- Geranyl diphosphate + Isopentenyl diphosphate -> Farnesyl diphosphate + Diphosphate in the cytosol. Geranyltranstransferase (EC 2.5.1.10), encoded by unknown genes and ECSTEC7V_RS19155 and ECSTEC7V_RS02580.
- Farnesyl diphosphate + Isopentenyl diphosphate -> 2-trans,6-trans,10-trans-geranylgeranyl diphosphate(3-) + Diphosphate in the cytosol. Farnesyltranstransferase (EC 2.5.1.29), encoded by ECSTEC7V_RS19155.
- Farnesyl diphosphate + Isopentenyl diphosphate -> Diphosphate + trans,trans,cis-Geranylgeranyl diphosphate in the cytosol. Farnesyltranstransferase (Trans, Trans, Cis-Geranylgeranyl Diphosphate-Generating) (EC 2.5.1.-), encoded by ECSTEC7V_RS01010.

Genes: ECSTEC7V_RS02580, ECSTEC7V_RS19155, ECSTEC7V_RS01010

Subsystem: Cholesterol metabolism